Inositol phosphate metabolism in Mycolicibacterium fortuitum
Subsystem of Mycobacterium_fortuitum_subsp_fortuitum_DSM_46621 (opencobra/cobratoolbox), a genome-scale metabolic model of Mycolicibacterium fortuitum. It holds 4 reactions and 2 genes.

1. Myo-inositol-1-phosphate isomerase
   1D-myo-inositol 1-phosphate(2-) <=> D-Glucose 6-phosphate  (cytosol)
   Genes: g.25575.CDS.4927

2. Myo-Inositol 1-Phosphatase, EC 3.1.3.25
   Water + 1D-myo-inositol 1-phosphate(2-) => myo-inositol + hydrogenphosphate  (cytosol)
   Genes: g.25575.CDS.2599

3. Myo-Inositol 3-Phosphatase, EC 3.1.3.25
   Water + 1D-myo-inositol 3-phosphate(2-) => myo-inositol + hydrogenphosphate  (cytosol)
   Genes: g.25575.CDS.2599

4. Myo-Inositol 4-Phosphatase, EC 3.1.3.25
   Water + 1D-myo-inositol 4-phosphate(2-) => myo-inositol + hydrogenphosphate  (cytosol)
   Genes: g.25575.CDS.2599